One subsystem of 378_genome (pavan-kumar-s/community_modelling), a genome-scale metabolic model of an organism or community that the file does not name: 28 reactions and 15 genes.

- NAD + L-Malate ⇌ H+ + NADH + Oxaloacetate in the cytosol. (S)-malate:NAD+ oxidoreductase (EC 1.1.1.37), encoded by NODE_1_1694484_1695380.
- L-Malate ⇌ H2O + Fumarate in the cytosol. (S)-malate hydro-lyase (fumarate-forming) (EC 4.2.1.2), encoded by NODE_1_183739_185136 or NODE_1_310628_312019 or NODE_2_454631_453018.
- Fumarate + Menaquinol 8 → Succinate + Menaquinone 8 in the cytosol. fumarate reductase (EC 1.3.5.1), encoded by NODE_2_764211_762655 or NODE_3_928107_929939.
- ATP + CoA + Succinate ⇌ ADP + Phosphate + Succinyl-CoA in the cytosol. Succinate:CoA ligase (ADP-forming) (EC 6.2.1.5), no gene assigned.
- CO2 + H+ + Succinyl-CoA + 2 Reducedferredoxin ⇌ 2-Oxoglutarate + CoA + 2 Oxidizedferredoxin in the cytosol. 2-oxoglutarate synthase (EC 1.2.7.3, 1.2.7.9), encoded by NODE_2_509139_507331 and NODE_2_507363_506356.
- CO2 + H+ + Acetyl-CoA + 2 Reducedferredoxin ⇌ Pyruvate + CoA + 2 Oxidizedferredoxin in the cytosol. pyruvate ferredoxin oxidoreductase (EC 1.2.7.1), encoded by NODE_1_24034_27555.
- Pyruvate + H2O + ATP → 3 H+ + Phosphate + AMP + Phosphoenolpyruvate in the cytosol. ATP:pyruvate,water phosphotransferase (EC 2.7.9.2), no gene assigned.
- CO2 + H2O + Phosphoenolpyruvate → H+ + Phosphate + Oxaloacetate in the cytosol. phosphate:oxaloacetate carboxy-lyase (adding phosphate;phosphoenolpyruvate-forming) (EC 4.1.1.31), no gene assigned.
- CoA + 2-Oxobutyrate + 2 Oxidizedferredoxin → CO2 + H+ + Propionyl-CoA + 2 Reducedferredoxin in the cytosol. 2-oxobutanoate:ferredoxin 2-oxidoreductase (CoA-propionylating) (EC 1.2.7.7), encoded by NODE_1_1213103_1214176 and NODE_1_1214371_1215132 and NODE_1_1215154_1215693.
- Fumarate [cytosol] + mql7 [extracellular space] ⇌ Succinate [cytosol] + Menaquinone 7 [extracellular space]. succinate dehydrogenase (menaquinol 7:0 proton) (EC 1.3.5.1), encoded by NODE_2_764211_762655 or NODE_3_928107_929939.
- Fumarate + 2-Demethylmenaquinol 8 → Succinate + 2-Demethylmenaquinone 8 in the cytosol. fumarate reductase (EC 1.3.5.1), encoded by NODE_2_764211_762655 or NODE_3_928107_929939.
- Fumarate + Menaquinol6 → Succinate + Menaquinone6 in the cytosol. fumarate reductase (EC 1.3.5.4), encoded by NODE_2_764199_762655.
- Fumarate [cytosol] + methymenaquinol 7 [extracellular space] → Succinate [cytosol] + methylmenaquinone 7 [extracellular space]. succinate dehydrogenase (methylmenaquinol 7: 0proton) (EC 1.3.5.1), encoded by NODE_2_764211_762655 or NODE_3_928107_929939.
- Citrate ⇌ Isocitrate in the cytosol. citrate hydroxymutase (EC 4.2.1.3, 4.2.1.4), encoded by NODE_1_845565_847712.
- NADP + Isocitrate → CO2 + 2-Oxoglutarate + NADPH in the cytosol. Isocitrate:NADP+ oxidoreductase (decarboxylating) (EC 1.1.1.42), encoded by NODE_1_847752_848999.
- NADP + Isocitrate ⇌ H+ + NADPH + Oxalosuccinate in the cytosol. Isocitrate:NADP+ oxidoreductase (decarboxylating) (EC 1.1.1.42), encoded by NODE_1_847752_848999.
- H+ + Oxalosuccinate → CO2 + 2-Oxoglutarate in the cytosol. oxalosuccinate carboxy-lyase (2-oxoglutarate-forming) (EC 1.1.1.42), encoded by NODE_1_847752_848999.
- NADP + D-threo-Isocitric acid ⇌ H+ + NADPH + Oxalosuccinate in the cytosol. Isocitrate:NADP+ oxidoreductase (EC 1.1.1.42), encoded by NODE_1_847752_848999.
- NADP + D-erythro-Isocitric acid ⇌ H+ + NADPH + Oxalosuccinate in the cytosol. Isocitrate:NADP+ oxidoreductase (EC 1.1.1.42), encoded by NODE_1_847752_848999.
- Isocitrate ⇌ H2O + cis-Aconitate in the cytosol. isocitrate hydro-lyase (cis-aconitate-forming) (EC 4.2.1.3, 4.2.1.4), encoded by NODE_1_845565_847712.
- Citrate ⇌ H2O + cis-Aconitate in the cytosol. citrate hydro-lyase (cis-aconitate-forming) (EC 4.2.1.3, 4.2.1.4), encoded by NODE_1_845565_847712.
- D-threo-Isocitric acid ⇌ H2O + cis-Aconitate in the cytosol. isocitrate hydro-lyase (cis-aconitate-forming) (EC 4.2.1.3, 4.2.1.4), encoded by NODE_1_845565_847712.
- D-erythro-Isocitric acid ⇌ H2O + cis-Aconitate in the cytosol. isocitrate hydro-lyase (cis-aconitate-forming) (EC 4.2.1.3, 4.2.1.4), encoded by NODE_1_845565_847712.
- H+ + ATP + CoA + Itaconate ⇌ ADP + Phosphate + Itaconyl-CoA in the cytosol. Itaconate:CoA ligase (ADP-forming) (EC 6.2.1.5), no gene assigned.
- Citrate ⇌ D-threo-Isocitric acid in the cytosol. citrate hydroxymutase (EC 4.2.1.3, 4.2.1.4), encoded by NODE_1_845565_847712.
- NADP + D-threo-Isocitric acid → CO2 + 2-Oxoglutarate + NADPH in the cytosol. Isocitrate:NADP+ oxidoreductase (decarboxylating) (EC 1.1.1.42), encoded by NODE_1_847752_848999.
- Citrate ⇌ D-erythro-Isocitric acid in the cytosol. citrate hydroxymutase (EC 4.2.1.3, 4.2.1.4), encoded by NODE_1_845565_847712.
- NADP + D-erythro-Isocitric acid → CO2 + 2-Oxoglutarate + NADPH in the cytosol. Isocitrate:NADP+ oxidoreductase (decarboxylating) (EC 1.1.1.42), encoded by NODE_1_847752_848999.

Genes: NODE_1_847752_848999, NODE_1_1694484_1695380, NODE_1_183739_185136, NODE_1_310628_312019, NODE_2_454631_453018, NODE_1_845565_847712, NODE_1_24034_27555, NODE_1_1213103_1214176, NODE_1_1214371_1215132, NODE_1_1215154_1215693, NODE_2_764211_762655, NODE_3_928107_929939, NODE_2_764199_762655, NODE_2_509139_507331, NODE_2_507363_506356

Subsystem: reductive TCA cycle I